Valine, Leucine, and Isoleucine Metabolism in Escherichia coli str. K-12 substr. MG1655
Subsystem of his_ana (SBRG/MetPath), a genome-scale metabolic model of Escherichia coli str. K-12 substr. MG1655. It holds 16 reactions and 15 genes.

reaction | equation | compartment | EC | gene rule | PMID
DHAD1: Dihydroxy-acid dehydratase (2,3-dihydroxy-3-methylbutanoate) | (R)-2,3-Dihydroxy-3-methylbutanoate => 3-Methyl-2-oxobutanoate + H2O | cytosol | 4.2.1.9 | ilvD | -
IPPS: 2-isopropylmalate synthase | 3-Methyl-2-oxobutanoate + Acetyl-CoA + H2O => 3-Carboxy-3-hydroxy-4-methylpentanoate + Coenzyme A + H+ | cytosol | 2.3.3.13 | leuA | -
IPPMIb: 2-isopropylmalate hydratase | 2-Isopropylmaleate + H2O <=> 3-Carboxy-3-hydroxy-4-methylpentanoate | cytosol | 4.2.1.33 | leuD and leuC | -
VALTA: Valine transaminase | 2-Oxoglutarate + L-Valine <=> 3-Methyl-2-oxobutanoate + L-Glutamate | cytosol | 2.6.1.42, 2.6.1.6 | ilvE | -
VPAMTr: Valine-pyruvate aminotransferase | 3-Methyl-2-oxobutanoate + L-Alanine <=> Pyruvate + L-Valine | cytosol | 2.6.1.66 | avtA | -
ACHBS: 2-aceto-2-hydroxybutanoate synthase | 2-Oxobutanoate + H+ + Pyruvate => (S)-2-Aceto-2-hydroxybutanoate + CO2 | cytosol | 2.2.1.6 | (ilvN and ilvB) or (ilvI and ilvH) | -
KARA2: Ketol-acid reductoisomerase (2-Acetolactate) | (S)-2-Aceto-2-hydroxybutanoate + H+ + Nicotinamide adenine dinucleotide phosphate - reduced <=> (R)-2,3-Dihydroxy-3-methylpentanoate + Nicotinamide adenine dinucleotide phosphate | cytosol | 1.1.1.86 | ilvC | -
DHAD2: Dihydroxy-acid dehydratase (2,3-dihydroxy-3-methylpentanoate) | (R)-2,3-Dihydroxy-3-methylpentanoate => (S)-3-Methyl-2-oxopentanoate + H2O | cytosol | 4.2.1.9 | ilvD | -
ILETA: Isoleucine transaminase | 2-Oxoglutarate + L-Isoleucine <=> (S)-3-Methyl-2-oxopentanoate + L-Glutamate | cytosol | 2.6.1.42 | ilvE | -
LEUTAi: Leucine transaminase (irreversible) | 4-Methyl-2-oxopentanoate + L-Glutamate => 2-Oxoglutarate + L-Leucine | cytosol | 2.6.1.42, 2.6.1.6, 2.6.1.67 | ilvE or tyrB | -
ACLS: Acetolactate synthase | H+ + 2 Pyruvate => (S)-2-Acetolactate + CO2 | cytosol | 2.2.1.6 | (ilvN and ilvB) or (ilvI and ilvH) | -
KARA1: Ketol-acid reductoisomerase (2,3-dihydroxy-3-methylbutanoate) | (R)-2,3-Dihydroxy-3-methylbutanoate + Nicotinamide adenine dinucleotide phosphate <=> (S)-2-Acetolactate + H+ + Nicotinamide adenine dinucleotide phosphate - reduced | cytosol | 1.1.1.383, 1.1.1.86 | ilvC | -
IPMD: 3-isopropylmalate dehydrogenase | 3-Carboxy-2-hydroxy-4-methylpentanoate + Nicotinamide adenine dinucleotide => 3-Carboxy-4-methyl-2-oxopentanoate + H+ + Nicotinamide adenine dinucleotide - reduced | cytosol | 1.1.1.85 | leuB | -
OMCDC: 2-Oxo-4-methyl-3-carboxypentanoate decarboxylation | 3-Carboxy-4-methyl-2-oxopentanoate + H+ => 4-Methyl-2-oxopentanoate + CO2 | cytosol | 1.1.1.85 | none (spontaneous) | -
IPPMIa: 3-isopropylmalate dehydratase | 3-Carboxy-2-hydroxy-4-methylpentanoate <=> 2-Isopropylmaleate + H2O | cytosol | 4.2.1.33 | leuD and leuC | -
THRD_L: L-threonine deaminase | L-Threonine => 2-Oxobutanoate + Ammonium | cytosol | 4.3.1.19 | tdcB or ilvA | -

Genes: ilvN, ilvB, ilvI, ilvH, ilvD, ilvE, leuB, leuD, leuC, leuA, ilvC, tyrB, tdcB, ilvA, avtA